Path2Models BMID000000140728: Reactions with no subsystem (part 2 of 6)
Organism: Shewanella sp. (strain W3-18-1)
827 reactions and 544 genes.

133. MNXR23871_i, EC 1.1.1.100
   H(+) + NADPH + a 3-oxo-decanoyl-[acp] <=> NADP(+) + an (R)-3-hydroxydecanoyl-[acp]  (intracellular)

134. MNXR20342_i, EC 4.2.1.59
   H2O + a trans-Δ2-decenoyl-[acp] <=> an (R)-3-hydroxydecanoyl-[acp]  (intracellular)
   Genes: MetaCyc_GCOY_2876_MONOMER or MetaCyc_GCOY_2424_MONOMER

135. MNXR3146_i, EC 1.1.1.86
   H(+) + (S)-2-hydroxy-2-ethyl-3-oxobutanoate + NADPH <=> (2R,3R)-2,3-dihydroxy-3-methylpentanoate + NADP(+)  (intracellular)
   Genes: MetaCyc_GCOY_3870_MONOMER

136. 5,6,7,8-tetrahydropteridine:NADP+ oxidoreductase, EC 1.5.1.34
   H(+) + 6,7-dihydropteridine + NADPH <=> 5,6,7,8-tetrahydropteridine + NADP(+)  (intracellular)
   Genes: MetaCyc_GCOY_931_MONOMER
   KEGG R07355

137. RXN-14050
   1-pyrroline-3-hydroxy-5-carboxylate + NADP(+) + 2 H2O <=> NADPH + H(+) + 4-hydroxy-L-glutamate: C5H8NO5  (intracellular)
   Genes: MetaCyc_GCOY_865_MONOMER

138. MNXR61944_i, EC 2.3.1.86
   H(+) + NADH(2-) + acetyl-CoA(4-) + NADPH + malonyl-CoA <=> CoA + CO(2) + acyl-CoA + NADP(+) + NAD(+)  (intracellular)
   Genes: MetaCyc_GCOY_2424_MONOMER

139. MNXR22988_i, EC 6.2.1.3
   diphosphate(3-) + AMP + acyl-CoA <=> CoA + ATP + oleate  (intracellular)
   Genes: MetaCyc_GCOY_2342_MONOMER

140. MNXR22237_i, EC 3.1.1.1
   H2O + an all-trans-retinyl ester <=> oleate + all-trans-retinol  (intracellular)
   Genes: MetaCyc_GCOY_1758_MONOMER or MetaCyc_GCOY_1899_MONOMER

141. MNXR2010_i, EC 6.2.1.3
   diphosphate(3-) + AMP + oleoyl-CoA(4-) <=> CoA + ATP + oleate  (intracellular)
   Genes: MetaCyc_GCOY_2342_MONOMER

142. MNXR64009_i, EC 2.3.1.41
   a cis-delta17-C36:1-[acp] + a malonyl-[acp] <=> a cis-delta19-3-oxo-C38:1-[acp] + CO(2) + holo-[acyl-carrier protein]  (intracellular)
   Genes: MetaCyc_GCOY_296_MONOMER or MetaCyc_GCOY_299_MONOMER or MetaCyc_GCOY_1698_MONOMER or MetaCyc_GCOY_1711_MONOMER or MetaCyc_GCOY_2536_MONOMER or MetaCyc_GCOY_2752_MONOMER

143. MNXR64012_i, EC 1.1.1.100
   H(+) + a cis-delta19-3-oxo-C38:1-[acp] + NADPH <=> a cis-delta19-3-hydroxyC38:1-[acp] + NADP(+)  (intracellular)

144. RXN3O-5293
   a stearoyl-[acp] + NADP(+) <=> a trans-octadec-2-enoyl-[acp] + NADPH + H(+)  (intracellular)
   Genes: MetaCyc_GCOY_2424_MONOMER

145. MNXR23934_i, EC 1.3.1.9
   H(+) + NADH(2-) + a trans-octadec-2-enoyl-[acp] <=> a stearoyl-[acp] + NAD(+)  (intracellular)

146. MNXR63775_i, EC 3.1.2.14
   H2O + a stearoyl-[acp] <=> H(+) + stearate + holo-[acyl-carrier protein]  (intracellular)

147. MNXR64020_i, EC 2.3.1.41
   a cis-delta11-3-oxo-C30:1-[acp] + CO(2) + holo-[acyl-carrier protein] <=> a cis-delta9-C28:1-[acp] + a malonyl-[acp]  (intracellular)
   Genes: MetaCyc_GCOY_296_MONOMER or MetaCyc_GCOY_299_MONOMER or MetaCyc_GCOY_1698_MONOMER or MetaCyc_GCOY_1711_MONOMER or MetaCyc_GCOY_2536_MONOMER or MetaCyc_GCOY_2752_MONOMER

148. MNXR64045_i, EC 2.3.1.41
   a cis-delta5-C24:1-[acp] + a malonyl-[acp] <=> a cis-delta7-3-oxo-C26:1-[acp] + CO(2) + holo-[acyl-carrier protein]  (intracellular)
   Genes: MetaCyc_GCOY_296_MONOMER or MetaCyc_GCOY_299_MONOMER or MetaCyc_GCOY_1698_MONOMER or MetaCyc_GCOY_1711_MONOMER or MetaCyc_GCOY_2536_MONOMER or MetaCyc_GCOY_2752_MONOMER

149. MNXR64052_i, EC 1.1.1.100
   H(+) + a cis-delta7-3-oxo-C26:1-[acp] + NADPH <=> a cis-delta7-3-hydroxyC26:1-[acp] + NADP(+)  (intracellular)

150. protein-dithiol:NADP+ oxidoreductase, EC 1.8.1.8
   H(+) + [protein]-disulfide + NADPH <=> [protein]-dithiol + NADP(+)  (intracellular)
   Genes: MetaCyc_GCOY_714_MONOMER
   KEGG R03914

151. MNXR23880_i, EC 1.3.1.39
   H(+) + NADPH + a trans tetradec-2-enoyl-[acp] <=> NADP(+) + a myristoyl-[acp]  (intracellular)
   Genes: MetaCyc_GCOY_2424_MONOMER

152. MNXR63797_i, EC 2.3.1.41
   H(+) + a myristoyl-[acp] + malonyl-CoA <=> CoA + CO(2) + a 3-oxo-palmitoyl-[acp]  (intracellular)
   Genes: MetaCyc_GCOY_1620_MONOMER or MetaCyc_GCOY_296_MONOMER or MetaCyc_GCOY_299_MONOMER or MetaCyc_GCOY_1698_MONOMER or MetaCyc_GCOY_1711_MONOMER or MetaCyc_GCOY_2424_MONOMER or MetaCyc_GCOY_2536_MONOMER or MetaCyc_GCOY_2752_MONOMER

153. MNXR37885_i, EC 2.3.1.41
   CO(2) + a 3-oxo-palmitoyl-[acp] + holo-[acyl-carrier protein] <=> a myristoyl-[acp] + a malonyl-[acp]  (intracellular)

154. MNXR23953_i, EC 1.3.1.9
   H(+) + NADH(2-) + a trans tetradec-2-enoyl-[acp] <=> a myristoyl-[acp] + NAD(+)  (intracellular)

155. MNXR37201_i, EC 2.3.1.-
   holo-[acyl-carrier protein] + Kdo2-lipid A(6-) <=> (KDO)2-(lauroyl)-lipid IVA + a myristoyl-[acp]  (intracellular)
   Genes: MetaCyc_GCOY_2254_MONOMER

156. MNXR37202_i, EC 2.3.1.-
   (KDO)2-(palmitoleoyl-myristoyl)-lipid A + holo-[acyl-carrier protein] <=> a myristoyl-[acp] + (KDO)2-(palmitoleoyl)-lipid IVA  (intracellular)
   Genes: MetaCyc_GCOY_2254_MONOMER

157. MNXR37224_i, EC 2.3.1.-
   (KDO)2-(palmitoleoyl)-lipid IVA + holo-[acyl-carrier protein] <=> a palmitoleoyl-[acp] + (KDO)2-lipid IVA  (intracellular)

158. MNXR37888_i, EC 3.1.2.14
   H2O + a palmitoleoyl-[acp] <=> H(+) + holo-[acyl-carrier protein] + palmitoleate  (intracellular)

159. MNXR64034_i, EC 2.3.1.41
   a cis-delta11-C30:1-[acp] + a malonyl-[acp] <=> a cis-delta13-3-oxo-C32:1-[acp] + CO(2) + holo-[acyl-carrier protein]  (intracellular)
   Genes: MetaCyc_GCOY_296_MONOMER or MetaCyc_GCOY_299_MONOMER or MetaCyc_GCOY_1698_MONOMER or MetaCyc_GCOY_1711_MONOMER or MetaCyc_GCOY_2536_MONOMER or MetaCyc_GCOY_2752_MONOMER

160. MNXR64039_i, EC 1.1.1.100
   H(+) + a cis-delta13-3-oxo-C32:1-[acp] + NADPH <=> a cis-delta13-3-hydroxyC32:1-[acp] + NADP(+)  (intracellular)

161. MNXR23883_i, EC 1.3.1.39
   H(+) + NADPH + a trans hexadecenoyl-[acp] <=> a palmitoyl-[acp] + NADP(+)  (intracellular)
   Genes: MetaCyc_GCOY_2424_MONOMER

162. MNXR37887_i, EC 3.1.2.14
   H2O + a palmitoyl-[acp] <=> H(+) + palmitate + holo-[acyl-carrier protein]  (intracellular)

163. MNXR64047_i, EC 2.3.1.41
   a cis-delta13-C32:1-[acp] + a malonyl-[acp] <=> a cis-delta15-3-oxo-C34:1-[acp] + CO(2) + holo-[acyl-carrier protein]  (intracellular)
   Genes: MetaCyc_GCOY_296_MONOMER or MetaCyc_GCOY_299_MONOMER or MetaCyc_GCOY_1698_MONOMER or MetaCyc_GCOY_1711_MONOMER or MetaCyc_GCOY_2536_MONOMER or MetaCyc_GCOY_2752_MONOMER

164. MNXR64051_i, EC 1.1.1.100
   H(+) + a cis-delta15-3-oxo-C34:1-[acp] + NADPH <=> a cis-delta15-3-hydroxyC34:1-[acp] + NADP(+)  (intracellular)

165. MNXR20331_i, EC 1.3.1.10
   H(+) + a trans-2-enoyl-[acyl-carrier protein] + NADPH <=> NADP(+) + a 2,3,4-saturated fatty acyl-[acp]  (intracellular)
   Genes: MetaCyc_GCOY_2424_MONOMER

166. MNXR20330_i, EC 1.3.1.9
   H(+) + NADH(2-) + a trans-2-enoyl-[acyl-carrier protein] <=> a 2,3,4-saturated fatty acyl-[acp] + NAD(+)  (intracellular)

167. MNXR63931_i, EC 2.3.1.51
   a 1,2-diacylglycerol-3-phosphate + holo-[acyl-carrier protein] <=> 1-acyl-sn-glycerol 3-phosphate + a 2,3,4-saturated fatty acyl-[acp]  (intracellular)
   Genes: MetaCyc_GCOY_649_MONOMER

168. acyl-ACP:1-acyl-sn-glycerol-3-phosphate 2-O-acyltransferase, EC 2.3.1.51
   a 1,2-diacylglycerol-3-phosphate + holo-[acyl-carrier protein] <=> 1-acyl-sn-glycerol 3-phosphate + acyl-[acyl-carrier protein]  (intracellular)
   Genes: MetaCyc_GCOY_649_MONOMER
   KEGG R09381

169. acyl-ACP:sn-glycerol-3-phosphate 1-O-acyltransferase, EC 2.3.1.15
   sn-glycerol 3-phosphate(2-) + acyl-[acyl-carrier protein] <=> 1-acyl-sn-glycerol 3-phosphate + holo-[acyl-carrier protein]  (intracellular)
   Genes: MetaCyc_GCOY_2537_MONOMER or MetaCyc_GCOY_139_MONOMER
   KEGG R09380

170. MNXR64038_i, EC 2.3.1.41
   a cis-docos-3-enoyl-[acp] + a malonyl-[acp] <=> a cis-delta5-3-oxo-C24:1-[acp] + CO(2) + holo-[acyl-carrier protein]  (intracellular)
   Genes: MetaCyc_GCOY_296_MONOMER or MetaCyc_GCOY_299_MONOMER or MetaCyc_GCOY_1698_MONOMER or MetaCyc_GCOY_1711_MONOMER or MetaCyc_GCOY_2536_MONOMER or MetaCyc_GCOY_2752_MONOMER

171. MNXR64080_i, EC 1.1.1.100
   H(+) + a cis-delta5-3-oxo-C24:1-[acp] + NADPH <=> a cis-delta5-3-hydroxyC24:1-[acp] + NADP(+)  (intracellular)
   Genes: MetaCyc_GCOY_297_MONOMER or MetaCyc_GCOY_2796_MONOMER

172. MNXR62701_i
   H(+) + NADPH + selenodiglutathione(2-) <=> H(+) + NADP(+) + glutathione + glutathioselenol(1-)  (intracellular)

173. MNXR62703_i
   H(+) + NADPH + glutathioselenol(1-) <=> NADP(+) + glutathione + hydrogen selenide  (intracellular)

174. MNXR23659_i, EC 2.3.2.2
   hypoglycin A + glutathione <=> hypoglycin B + L-cysteinylglycine  (intracellular)
   Genes: MetaCyc_GCOY_737_MONOMER or MetaCyc_GCOY_2436_MONOMER

175. S-(2-Hydroxyacyl)glutathione hydrolase, EC 3.1.2.6
   H2O + S-(2-hydroxyacyl)glutathione <=> glutathione + 2-hydroxy carboxylate  (intracellular)
   Genes: MetaCyc_GCOY_2327_MONOMER
   KEGG R04090

176. MNXR61940_i, EC 2.3.1.94
   12 H(+) + 6 NADPH + propanoyl-CoA + 6 (S)-methylmalonyl-CoA <=> 7 CoA + 6 CO(2) + H2O + 6-deoxyerythronolide B + 6 NADP(+)  (intracellular)
   Genes: MetaCyc_GCOY_2874_MONOMER

177. MNXR22425_i, EC 1.14.13.-
   H2O + NADP(+) + erythronolide B <=> H(+) + 6-deoxyerythronolide B + dioxygen + NADPH  (intracellular)

178. MNXR62060_i, EC 1.14.11.16
   CO(2) + succinate(2-) + peptide-3-hydroxy-L-aspartate <=> a [protein]-L-aspartate + 2-oxoglutarate + dioxygen  (intracellular)
   Genes: MetaCyc_GCOY_3803_MONOMER

179. MNXR36702_i, EC 1.14.11.2
   CO(2) + succinate(2-) + a [procollagen] trans 4-hyroxy-L-proline <=> 2-oxoglutarate + dioxygen + procollagen L-proline  (intracellular)
   Genes: MetaCyc_GCOY_243_MONOMER or MetaCyc_GCOY_1814_MONOMER or MetaCyc_GCOY_2497_MONOMER

180. phytanoyl-CoA, 2-oxoglutarate:oxygen oxidoreductase (2-hydroxylating), EC 1.14.11.18
   CO(2) + succinate(2-) + 2-hydroxyphytanoyl-CoA(4-) <=> 2-oxoglutarate + dioxygen + phytanoyl-CoA(4-)  (intracellular)
   Genes: MetaCyc_GCOY_3802_MONOMER
   KEGG R05722

181. MNXR64142_i, EC 1.14.11.-
   CO(2) + succinate(2-) + a 2-hydroxy-3-methyl-branched 2,3,4-saturated fatty acyl-CoA <=> 2-oxoglutarate + dioxygen + a 3-methyl-branched 2,3,4-saturated fatty acyl-CoA  (intracellular)
   Genes: MetaCyc_GCOY_3802_MONOMER

182. MNXR64141_i, EC 6.2.1.-
   diphosphate(3-) + AMP + a 3-methyl-branched 2,3,4-saturated fatty acyl-CoA <=> CoA + ATP + a 3-methyl-branched 2,3,4-saturated fatty acid  (intracellular)
   Genes: MetaCyc_GCOY_2342_MONOMER

183. dTDP-4-amino-4,6-dideoxy-D-galactose:2-oxoglutarate aminotransferase, EC 2.6.1.-, 2.6.1.59
   dTDP-4-amino-4,6-dideoxy-D-galactose + 2-oxoglutarate <=> dTDP-4-dehydro-6-deoxy-alpha-D-glucose + L-glutamate  (intracellular)
   Genes: MetaCyc_GCOY_1422_MONOMER
   KEGG R04438

184. MNXR63614_i, EC 6.3.5.11
   2 H2O + 2 ATP + 2 L-glutamine zwitterion + cobyrinate <=> 3 H(+) + 2 ADP + 2 L-glutamate + 2 phosphate + cob(II)yrinic acid a,c diamide(4-)  (intracellular)
   Genes: MetaCyc_GCOY_1487_MONOMER or MetaCyc_GCOY_1494_MONOMER or MetaCyc_GCOY_4184_MONOMER

185. MNXR62101_i, EC 1.16.8.1
   3 H(+) + flavin mononucleotide + 2 cob(I)yrinate a,c-diamide <=> FMNH2 + 2 cob(II)yrinic acid a,c diamide(4-)  (intracellular)
   Genes: MetaCyc_GCOY_2199_MONOMER

186. Alkanal,reduced-FMN:oxygen oxidoreductase (1-hydroxylating, luminescing), EC 1.14.14.3
   2 H(+) + H2O + hnu + flavin mononucleotide + fatty acid anion <=> FMNH2 + aldehyde + dioxygen  (intracellular)
   Genes: MetaCyc_GCOY_3162_MONOMER
   KEGG R03536

187. aldehyde:ferredoxin oxidoreductase, EC 1.2.7.5
   3 H(+) + 2 reduced ferredoxin + fatty acid anion <=> 2 oxidized ferredoxin + H2O + aldehyde  (intracellular)
   Genes: MetaCyc_GCOY_3073_MONOMER
   KEGG R07158

188. 2-oxo-acid carboxy-lyase (aldehyde-forming), EC 4.1.1.1
   H(+) + a 2-oxocarboxylate <=> CO(2) + aldehyde  (intracellular)
   Genes: MetaCyc_GCOY_3646_MONOMER
   KEGG R00636

189. RCH2NH2:oxygen oxidoreductase(deaminating)(flavin-containing), EC 1.4.3.10, 1.4.3.12, 1.4.3.21, 1.4.3.22, 1.4.3.4, 1.4.3.5, 1.4.3.8
   H2O + dioxygen + an alkylamine <=> H(+) + NH4(+) + hydrogen peroxide + aldehyde  (intracellular)
   Genes: MetaCyc_GCOY_1340_MONOMER
   KEGG R01853, R06133

190. MNXR37387_i, EC 1.1.2.8
   a primary alcohol + 2 an oxidized cytochrome c550 <=> aldehyde + 2 a reduced cytochrome c550  (intracellular)
   Genes: MetaCyc_GCOY_519_MONOMER or MetaCyc_GCOY_709_MONOMER or MetaCyc_GCOY_1568_MONOMER or MetaCyc_GCOY_1898_MONOMER or MetaCyc_GCOY_2290_MONOMER

191. alcohol:azurin oxidoreductase, EC 1.1.9.1
   a primary alcohol + an oxidized azurin <=> aldehyde + a reduced azurin  (intracellular)
   Genes: MetaCyc_GCOY_519_MONOMER or MetaCyc_GCOY_709_MONOMER or MetaCyc_GCOY_1568_MONOMER or MetaCyc_GCOY_1898_MONOMER or MetaCyc_GCOY_2290_MONOMER
   KEGG R09480

192. MNXR37386_i, EC 1.1.2.7
   2 an oxidized cytochrome cL + a primary alcohol <=> 2 a reduced cytochrome cL + aldehyde  (intracellular)
   Genes: MetaCyc_GCOY_519_MONOMER or MetaCyc_GCOY_709_MONOMER or MetaCyc_GCOY_1568_MONOMER or MetaCyc_GCOY_1898_MONOMER or MetaCyc_GCOY_2290_MONOMER

193. primary_alcohol:NADP+ oxidoreductase, EC 1.1.1.2, 1.1.1.71
   H(+) + aldehyde + NADPH <=> NADP(+) + a primary alcohol  (intracellular)
   Genes: MetaCyc_GCOY_519_MONOMER or MetaCyc_GCOY_709_MONOMER or MetaCyc_GCOY_1568_MONOMER or MetaCyc_GCOY_1898_MONOMER or MetaCyc_GCOY_2290_MONOMER
   KEGG R00625, R07328

194. Glycerophosphodiester glycerophosphohydrolase, EC 3.1.4.46
   H2O + glycerol 1-phosphodiester <=> H(+) + sn-glycerol 3-phosphate(2-) + a primary alcohol  (intracellular)
   Genes: MetaCyc_GCOY_665_MONOMER or MetaCyc_GCOY_4125_MONOMER
   KEGG R00857

195. Carboxylic-ester hydrolase, EC 3.1.1.1
   H(+) + fatty acid anion + a primary alcohol <=> carboxylic ester + H2O  (intracellular)
   Genes: MetaCyc_GCOY_1758_MONOMER or MetaCyc_GCOY_1899_MONOMER
   KEGG R00630

196. MNXR62107_i, EC 1.8.1.-
   H2O + NAD(+) + a primary alcohol <=> H(+) + NADH(2-) + alkyl hydroperoxide  (intracellular)
   Genes: MetaCyc_GCOY_2160_MONOMER or MetaCyc_GCOY_2517_MONOMER or MetaCyc_GCOY_3380_MONOMER

197. MNXR22348_i
   NADH(2-) + H2O <=> (6S)-6beta-hydroxy-1,4,5,6-tetrahydronicotinamide adenine dinucleotide  (intracellular)

198. MNXR22349_i
   NADH(2-) + H2O <=> (6R)-6beta-hydroxy-1,4,5,6-tetrahydronicotinamide adenine dinucleotide  (intracellular)

199. MNXR22364_i, EC 1.2.1.-
   2 H(+) + NADH(2-) + 3-oxo-24-ethyl-cholest-4-en-26-oate <=> 3-oxo-24-ethyl-26-al-cholest-4-ene + H2O + NAD(+)  (intracellular)

200. MNXR22365_i, EC 1.1.1.-
   H(+) + NADH(2-) + 3-oxo-24-ethyl-26-al-cholest-4-ene <=> 3-oxo-24-ethyl-26-hydroxy-cholest-4-ene + NAD(+)  (intracellular)

201. MNXR22366_i, EC 1.14.13.-
   H(+) + NADH(2-) + 3-oxo-24-ethyl-cholest-4-ene + dioxygen <=> 3-oxo-24-ethyl-26-hydroxy-cholest-4-ene + H2O + NAD(+)  (intracellular)

202. MNXR64215_i, EC 1.1.1.-
   H2O + 2 NAD(+) + UDP-N-acetyl-alpha-D-mannosamine <=> 3 H(+) + 2 NADH(2-) + UDP-N-acetyl-beta-D-mannosaminouronate  (intracellular)

203. MNXR56888_i, EC 2.4.1.180
   H(+) + UDP + beta-D-ManNAcA-(1->4)-alpha-D-GlcNAc-1-diphospho-ditrans,octacis-undecaprenol <=> N-acetyl-D-glucosaminyldiphospho-ditrans,octacis-undecaprenol + UDP-N-acetyl-beta-D-mannosaminouronate  (intracellular)

204. UDP-N-acetyl-D-glucosamine:undecaprenyl-phosphate N-acetyl-D-glucosamine phosphotransferase, EC 2.7.8.33
   UDP-N-acetyl-alpha-D-glucosamine(2-) + ditrans,octacis-undecaprenyl phosphate <=> N-acetyl-D-glucosaminyldiphospho-ditrans,octacis-undecaprenol + UMP(2-)  (intracellular)
   Genes: MetaCyc_GCOY_1521_MONOMER
   KEGG R08856

205. RXN-14025
   UMP(2-) + H2O <=> uridine + phosphate  (intracellular)

206. MNXR62269_i, EC 2.7.8.-
   UDP-N-acetylmuramoyl-L-alanyl-D-glutamyl-6-carboxy-L-lysyl-D-alanyl-D-alanine + trans,octacis-decaprenyl phosphate <=> N-acetylmuramoyl-pentapeptide-diphospho-decaprenol + UMP(2-)  (intracellular)
   Genes: MetaCyc_GCOY_398_MONOMER

207. MNXR62270_i, EC 2.4.1.227
   H(+) + N-acetylglucosamine--N-acetylmuramyl-(pentapeptide) pyrophosphoryl-decaprenol + UDP <=> N-acetylmuramoyl-pentapeptide-diphospho-decaprenol + UDP-N-acetyl-alpha-D-glucosamine(2-)  (intracellular)
   Genes: MetaCyc_GCOY_401_MONOMER

208. MNXR38095_i, EC 2.3.1.129
   UDP-N-acetyl-alpha-D-glucosamine(2-) + an (3R)-3-hydroxymyristoyl-[acp] <=> UDP-3-O-[(3R)-3-hydroxytetradecanoyl]-N-acetyl-alpha-D-glucosamine + holo-[acyl-carrier protein]  (intracellular)
   Genes: MetaCyc_GCOY_2840_MONOMER

209. MNXR61508_i, EC 2.3.1.41
   CO(2) + a 3-oxoacyl-[acp] + holo-[acyl-carrier protein] <=> a malonyl-[acp] + acyl-[acyl-carrier protein]  (intracellular)
   Genes: MetaCyc_GCOY_1620_MONOMER or MetaCyc_GCOY_296_MONOMER or MetaCyc_GCOY_299_MONOMER or MetaCyc_GCOY_1698_MONOMER or MetaCyc_GCOY_1711_MONOMER or MetaCyc_GCOY_2536_MONOMER or MetaCyc_GCOY_2752_MONOMER

210. MNXR47463_i, EC 2.3.1.41
   CO(2) + an acetoacetyl-[acp] + holo-[acyl-carrier protein] <=> acetyl-[acyl-carrier protein] + a malonyl-[acp]  (intracellular)
   Genes: MetaCyc_GCOY_1620_MONOMER or MetaCyc_GCOY_2424_MONOMER

211. MNXR37931_i
   a cis-Δ3-decenoyl-[acp] + a malonyl-[acp] <=> a 3-oxo-cis-Δ5-dodecenoyl-[acp] + CO(2) + holo-[acyl-carrier protein]  (intracellular)

212. MNXR24130_i, EC 1.1.1.100
   H(+) + a 3-oxo-cis-Δ5-dodecenoyl-[acp] + NADPH <=> a 3R-hydroxy cis Δ5-dodecenoyl-[acp] + NADP(+)  (intracellular)
   Genes: MetaCyc_GCOY_297_MONOMER or MetaCyc_GCOY_2796_MONOMER

213. MNXR24131_i, EC 4.2.1.59
   a trans-Δ3-cis-Δ5-dodecenoyl-[acp] + H2O <=> a 3R-hydroxy cis Δ5-dodecenoyl-[acp]  (intracellular)

214. MNXR23876_i, EC 1.3.1.39
   H(+) + NADPH + a trans dodec-2-enoyl-[acp] <=> NADP(+) + a dodecanoyl-[acp]  (intracellular)

215. MNXR23952_i, EC 1.3.1.9
   H(+) + NADH(2-) + a trans dodec-2-enoyl-[acp] <=> a dodecanoyl-[acp] + NAD(+)  (intracellular)

216. MNXR37884_i, EC 2.3.1.41
   CO(2) + a 3-oxo-myristoyl-[acp] + holo-[acyl-carrier protein] <=> a dodecanoyl-[acp] + a malonyl-[acp]  (intracellular)
   Genes: MetaCyc_GCOY_296_MONOMER or MetaCyc_GCOY_299_MONOMER or MetaCyc_GCOY_1698_MONOMER or MetaCyc_GCOY_1711_MONOMER or MetaCyc_GCOY_2424_MONOMER or MetaCyc_GCOY_2536_MONOMER or MetaCyc_GCOY_2752_MONOMER

217. MNXR62017_i, EC 2.3.1.39
   H(+) + holo-[acyl-carrier protein] + malonyl-CoA <=> CoA + a malonyl-[acp]  (intracellular)
   Genes: MetaCyc_GCOY_2535_MONOMER or MetaCyc_GCOY_2424_MONOMER

218. MNXR37790_i
   a 3-oxo-petroslinoyl-[acp] + CO(2) + holo-[acyl-carrier protein] <=> a Δ4-hexadecenoyl-[acp] + a malonyl-[acp]  (intracellular)

219. MNXR36778_i, EC 2.3.1.179
   a 3-oxo-cis-vaccenoyl-[acp] + CO(2) + holo-[acyl-carrier protein] <=> a palmitoleoyl-[acp] + a malonyl-[acp]  (intracellular)

220. MNXR20971_i, EC 1.3.1.10
   H(+) + a trans-Δ3-cis-Δ9-hexadecenoyl-[acp] + NADPH <=> NADP(+) + a palmitoleoyl-[acp]  (intracellular)

221. MNXR23866_i, EC 1.3.1.39
   H(+) + NADPH + a trans hex-2-enoyl-[acp] <=> NADP(+) + a hexanoyl-[acp]  (intracellular)

222. MNXR63793_i, EC 2.3.1.41
   H(+) + a hexanoyl-[acp] + malonyl-CoA <=> CoA + CO(2) + a 3-oxo-octanoyl-[acp]  (intracellular)
   Genes: MetaCyc_GCOY_1620_MONOMER or MetaCyc_GCOY_296_MONOMER or MetaCyc_GCOY_299_MONOMER or MetaCyc_GCOY_1698_MONOMER or MetaCyc_GCOY_1711_MONOMER or MetaCyc_GCOY_2424_MONOMER or MetaCyc_GCOY_2536_MONOMER or MetaCyc_GCOY_2752_MONOMER

223. MNXR23868_i, EC 1.1.1.100
   H(+) + NADPH + a 3-oxo-octanoyl-[acp] <=> a (R)-3-hydroxyoctanoyl-[acp] + NADP(+)  (intracellular)

224. MNXR20007_i, EC 4.2.1.59
   H2O + a trans oct-2-enoyl-[acp] <=> a (R)-3-hydroxyoctanoyl-[acp]  (intracellular)

225. MNXR23869_i, EC 1.3.1.39
   H(+) + NADPH + a trans oct-2-enoyl-[acp] <=> NADP(+) + an octanoyl-[acp]  (intracellular)

226. MNXR23950_i, EC 1.3.1.9
   H(+) + NADH(2-) + a trans oct-2-enoyl-[acp] <=> an octanoyl-[acp] + NAD(+)  (intracellular)

227. MNXR37882_i, EC 2.3.1.41
   CO(2) + a 3-oxo-decanoyl-[acp] + holo-[acyl-carrier protein] <=> an octanoyl-[acp] + a malonyl-[acp]  (intracellular)
   Genes: MetaCyc_GCOY_296_MONOMER or MetaCyc_GCOY_299_MONOMER or MetaCyc_GCOY_1698_MONOMER or MetaCyc_GCOY_1711_MONOMER or MetaCyc_GCOY_2536_MONOMER or MetaCyc_GCOY_2752_MONOMER

228. MNXR62388_i, EC 2.3.1.180
   a 3-oxo-glutaryl-[acp] methyl ester + CoA + CO(2) <=> a malonyl-[acp] + malonyl-CoA methyl ester  (intracellular)

229. MNXR37881_i, EC 2.3.1.41
   CO(2) + a 3-oxo-octanoyl-[acp] + holo-[acyl-carrier protein] <=> a malonyl-[acp] + a hexanoyl-[acp]  (intracellular)
   Genes: MetaCyc_GCOY_296_MONOMER or MetaCyc_GCOY_299_MONOMER or MetaCyc_GCOY_1698_MONOMER or MetaCyc_GCOY_1711_MONOMER or MetaCyc_GCOY_2536_MONOMER or MetaCyc_GCOY_2752_MONOMER

230. MNXR24531_i, EC 2.3.1.41
   CoA + CO(2) + a 3-oxo-behenoyl-[acp] <=> icosanoyl-CoA(4-) + a malonyl-[acp]  (intracellular)
   Genes: MetaCyc_GCOY_1620_MONOMER or MetaCyc_GCOY_296_MONOMER or MetaCyc_GCOY_299_MONOMER or MetaCyc_GCOY_1698_MONOMER or MetaCyc_GCOY_1711_MONOMER or MetaCyc_GCOY_2536_MONOMER or MetaCyc_GCOY_2752_MONOMER

231. MNXR37883_i, EC 2.3.1.41
   CO(2) + a 3-oxo-dodecanoyl-[acp] + holo-[acyl-carrier protein] <=> a decanoyl-[acp] + a malonyl-[acp]  (intracellular)
   Genes: MetaCyc_GCOY_296_MONOMER or MetaCyc_GCOY_299_MONOMER or MetaCyc_GCOY_1698_MONOMER or MetaCyc_GCOY_1711_MONOMER or MetaCyc_GCOY_2536_MONOMER or MetaCyc_GCOY_2752_MONOMER

232. MNXR23951_i, EC 1.3.1.9
   H(+) + NADH(2-) + a trans-Δ2-decenoyl-[acp] <=> a decanoyl-[acp] + NAD(+)  (intracellular)

233. MNXR23872_i, EC 1.3.1.39
   H(+) + NADPH + a trans-Δ2-decenoyl-[acp] <=> NADP(+) + a decanoyl-[acp]  (intracellular)

234. MNXR63795_i, EC 2.3.1.41
   H(+) + a decanoyl-[acp] + malonyl-CoA <=> CoA + CO(2) + a 3-oxo-dodecanoyl-[acp]  (intracellular)
   Genes: MetaCyc_GCOY_1620_MONOMER or MetaCyc_GCOY_296_MONOMER or MetaCyc_GCOY_299_MONOMER or MetaCyc_GCOY_1698_MONOMER or MetaCyc_GCOY_1711_MONOMER or MetaCyc_GCOY_2424_MONOMER or MetaCyc_GCOY_2536_MONOMER or MetaCyc_GCOY_2752_MONOMER

235. MNXR23874_i, EC 1.1.1.100
   H(+) + NADPH + a 3-oxo-dodecanoyl-[acp] <=> a (R)-3-hydroxydodecanoyl-[acp] + NADP(+)  (intracellular)

236. MNXR23875_i, EC 4.2.1.59
   H2O + a trans dodec-2-enoyl-[acp] <=> a (R)-3-hydroxydodecanoyl-[acp]  (intracellular)

237. MNXR5632_i, EC 1.1.1.-, 1.1.1.42
   H(+) + oxalatosuccinate(3-) + NADPH <=> D-threo-isocitrate(3-) + NADP(+)  (intracellular)
   Genes: MetaCyc_GCOY_1842_MONOMER

238. RXN-14047
   citrate <=> D-threo-isocitrate(3-)  (intracellular)
   Genes: MetaCyc_GCOY_550_MONOMER or MetaCyc_GCOY_3901_MONOMER

239. MNXR3074_i, EC 4.1.3.1
   D-threo-isocitrate(3-) <=> succinate(2-) + glyoxylate  (intracellular)
   Genes: MetaCyc_GCOY_2962_MONOMER or MetaCyc_GCOY_3903_MONOMER

240. MNXR62931_i, EC 1.4.3.19
   H(+) + 2-iminoacetate + H2O <=> NH4(+) + glyoxylate  (intracellular)

241. Cystathionine L-homocysteine-lyase (deaminating), EC 4.4.1.8
   H2O + cystathionine <=> homocysteine zwitterion + NH4(+) + pyruvate  (intracellular)
   Genes: Sputw3181_2289
   KEGG R01285

242. MNXR2930_i, EC 2.1.1.10
   H(+) + 2 L-methionine zwitterion <=> S-methyl-L-methionine zwitterion + homocysteine zwitterion  (intracellular)
   Genes: MetaCyc_GCOY_91_MONOMER

243. R07641, EC 6.3.4.16, 6.3.5.5
   2 H(+) + carbamoyl phosphate(2-) + 2 ADP + phosphate <=> NH4(+) + 2 ATP + bicarbonate  (intracellular)
   Genes: MetaCyc_GCOY_808_MONOMER or MetaCyc_GCOY_2387_MONOMER or MetaCyc_GCOY_1022_MONOMER or MetaCyc_GCOY_1023_MONOMER
   KEGG R07641

244. MNXR20175_i, EC 6.3.4.14
   H(+) + a carboxylated-biotinylated [BCCP dimer] + ADP + phosphate <=> ATP + bicarbonate + a biotinylated [BCCP dimer]  (intracellular)

245. MNXR22361_i, EC 6.4.1.-
   H(+) + 3-oxo-24-(isopropanoyl)-cholest-4,24-dien-26-oyl-CoA + ADP + phosphate <=> 3-oxo-24-ethyl-cholest-4,24-dien-26-oyl-CoA + ATP + bicarbonate  (intracellular)

246. MNXR62687_i, EC 1.3.99.-
   3-oxo-24-ethyl-cholest-4,24-dien-26-oyl-CoA + AH2 <=> 3-oxo-24-ethyl-cholest-4-en-26-oyl-CoA + an oxidized electron acceptor  (intracellular)

247. MNXR22363_i, EC 6.2.1.-
   2 H(+) + 3-oxo-24-ethyl-cholest-4-en-26-oate + CoA + ATP <=> 3-oxo-24-ethyl-cholest-4-en-26-oyl-CoA + diphosphate(3-) + AMP  (intracellular)

248. MNXR22359_i, EC 6.2.1.-
   diphosphate(3-) + AMP + 3,24-dioxocholest-4-en-26-oyl-CoA <=> CoA + ATP + 3,24-dioxo-cholest-4-en-26-oate  (intracellular)

249. MNXR62686_i, EC 3.1.2.-
   2 H(+) + propanoyl-CoA + 3,24-dioxo-cholest-4-en-26-oate <=> 3-oxo-24-(isopropanoyl)-cholest-4,24-dien-26-oyl-CoA + H2O  (intracellular)

250. diphosphate phosphohydrolase, EC 3.6.1.1
   H(+) + 2 phosphate <=> diphosphate(3-) + H2O  (intracellular)
   Genes: MetaCyc_GCOY_3759_MONOMER
   KEGG R00004

251. MNXR20434_i, EC 2.7.7.42
   ATP + a glutamine synthase <=> diphosphate(3-) + adenylyl-glutamine synthase  (intracellular)
   Genes: MetaCyc_GCOY_878_MONOMER

252. Acid:protein ligase (AMP-forming), EC 6.2.1.19
   ATP + fatty acid anion + protein polypeptide chain <=> diphosphate(3-) + AMP + an acyl-protein thioester  (intracellular)
   Genes: MetaCyc_GCOY_1430_MONOMER
   KEGG R01407

253. CTP:N-acylneuraminate cytidylyltransferase, EC 2.7.7.43
   diphosphate(3-) + CMP-N-acyl-beta-neuraminate <=> N-acylneuraminate + CTP(3-)  (intracellular)
   Genes: MetaCyc_GCOY_1423_MONOMER
   KEGG R02599

254. MNXR24363_i
   H2O + dCTP(3-) + an oxidized flavodoxin <=> a reduced flavodoxin + CTP(3-)  (intracellular)

255. MNXR24364_i
   H2O + an oxidized flavodoxin + dUTP(3-) <=> UTP (3-) + a reduced flavodoxin  (intracellular)

256. RXN-13837
   7-oxoheptanoyl-[acyl-carrier-protein]: + an oxidized flavodoxin + H2O <=> a pimelyl-[acp] + a reduced flavodoxin + H(+)  (intracellular)

257. MNXR21513_i, EC 3.1.1.85
   H(+) + a pimelyl-[acp] + methanol <=> a pimelyl-[acp] methyl ester + H2O  (intracellular)
   Genes: MetaCyc_GCOY_115_MONOMER

258. MNXR21512_i, EC 1.3.1.10
   H(+) + an enoylpimelyl-[acp] methyl ester + NADPH <=> a pimelyl-[acp] methyl ester + NADP(+)  (intracellular)

259. MNXR3069_i, EC 1.1.1.42
   D-threo-isocitrate(3-) + NADP(+) <=> CO(2) + 2-oxoglutarate + NADPH  (intracellular)
   Genes: MetaCyc_GCOY_1842_MONOMER

260. MNXR3068_i, EC 1.1.1.286, 1.1.1.41
   D-threo-isocitrate(3-) + NAD(+) <=> NADH(2-) + CO(2) + 2-oxoglutarate  (intracellular)
   Genes: MetaCyc_GCOY_2917_MONOMER

261. MNXR19607_i, EC 1.2.4.2
   2 H(+) + a [2-oxoglutarate dehydrogenase E2 protein] N6-lipoyl-L-lysine + 2-oxoglutarate <=> a [2-oxoglutarate dehydrogenase E2 protein] N6-S-succinyldihydrolipoyl-L-lysine + CO(2)  (intracellular)
   Genes: MetaCyc_GCOY_3646_MONOMER or MetaCyc_GCOY_1802_MONOMER

262. MNXR63852_i, EC 2.3.1.61
   H(+) + a [2-oxoglutarate dehydrogenase E2 protein] N6-dihydrolipoyl-L-lysine + succinyl-CoA <=> CoA + a [2-oxoglutarate dehydrogenase E2 protein] N6-S-succinyldihydrolipoyl-L-lysine  (intracellular)
   Genes: MetaCyc_GCOY_543_MONOMER

263. MNXR22038_i
   H(+) + a reduced hydrogenase 3 + CO(2) <=> an oxidized hydrogenase 3 + formate  (intracellular)
   Genes: MetaCyc_GCOY_914_MONOMER or MetaCyc_GCOY_3984_MONOMER

264. MNXR62576_i
   2 H(+) + a reduced hydrogenase 3 <=> an oxidized hydrogenase 3 + H2  (intracellular)

265. MNXR61451_i, EC 1.12.5.1
   H2 + a menaquinone <=> a menaquinol  (intracellular)
   Genes: MetaCyc_GCOY_1987_MONOMER

266. MNXR63934_i, EC 1.3.5.3
   protoporphyrinogen(2-) + 3 a menaquinone <=> 3 a menaquinol + Protoporphyrin  (intracellular)
   Genes: MetaCyc_GCOY_19_MONOMER

267. MNXR52452_i, EC 1.1.5.4
   a menaquinol + oxaloacetate <=> a menaquinone + (S)-malate  (intracellular)

268. MNXR52426_i, EC 1.7.5.1
   2 H(+) + nitrite + H2O + a menaquinone <=> 2 H(+) + nitrate + a menaquinol  (intracellular)
   Genes: MetaCyc_GCOY_2172_MONOMER

269. MNXR63898_i, EC 1.12.99.6
   2 H(+) + H2 + a menaquinone <=> 2 H(+) + a menaquinol  (intracellular)
   Genes: MetaCyc_GCOY_1986_MONOMER

270. MNXR52112_i, EC 1.3.5.4
   succinate(2-) + a menaquinone <=> a menaquinol + fumarate(2-)  (intracellular)
   Genes: MetaCyc_GCOY_212_MONOMER or MetaCyc_GCOY_213_MONOMER or MetaCyc_GCOY_514_MONOMER